Path2Models BMID000000142472: Tetracycline biosynthesis
Organism: Chlamydia trachomatis E/SotonE8
1 reaction and 4 genes.
The model assigns no subsystems; reactions are grouped by the KEGG pathway of their KEGG reaction, so a group may be only a fragment of its pathway. Arrows are two-way because the pipeline did not curate directions.

- H(+) + malonyl-CoA(5-) + ADP + phosphate ⇌ acetyl-CoA(4-) + ATP + bicarbonate in the intracellular. Acetyl-CoA:carbon-dioxide ligase (ADP-forming) (EC 6.4.1.2), encoded by SOTONE8_00125 or SOTONE8_00126 or SOTONE8_00279 or SOTONE8_00307.

Genes: SOTONE8_00125, SOTONE8_00126, SOTONE8_00279, SOTONE8_00307